Nitrogen metabolism in Hirschia baltica ATCC 49814
Subsystem of KBase model GCF_000023785.1, a genome-scale metabolic model of Hirschia baltica ATCC 49814. It holds 3 reactions and 5 genes.
The model file names no subsystems; reactions are grouped by the subsystem or pathway that their identifiers have in BiGG, VMH, KEGG or MetaCyc, so a group may be only a fragment of its pathway.

- 3 NADH + 5 H+ + Nitrite => 2 H2O + 3 NAD + NH3 in the cytosol. ammonium-hydroxide:NADP+ oxidoreductase (EC 1.6.6.-, 1.7.1.15, 1.7.1.4), encoded by HBAL_RS14000 and HBAL_RS13995 and HBAL_RS14005.
- H+ + H2CO3 <=> H2O + CO2 in the cytosol. carbonate hydro-lyase (carbon-dioxide-forming) (EC 4.2.1.1), encoded by HBAL_RS15180 and HBAL_RS04620. KEGG R00132.
- 3 NADPH + 5 H+ + Nitrite => 2 H2O + 3 NADP + NH3 in the cytosol. Nitrite reductase (NAD(P)H) (EC 1.7.1.4), encoded by HBAL_RS14005 or HBAL_RS14000.